One subsystem of AGORA2 Escherichia coli 10 0869, a genome-scale metabolic model of Escherichia coli 10 0869, version 2.01: 18 reactions and 28 genes.

- N-acetylneuraminate → N-acetyl-D-mannosamine + Pyruvate in the cytosol. N-Acetylneuraminate lyase (EC 4.1.3.3), encoded by (BC20_RS06410 or WP_000224714.1) or (WP_000224714.1 or BC20_RS06410).
- N-acetyl-D-mannosamine + ATP → N-acetyl-D-mannosamine 6-phosphate(2-) + ADP + proton in the cytosol. N-Acetyl-D-Mannosamine Kinase (EC 2.7.1.60), encoded by WP_000208996.1 or BC20_RS06425.
- N-acetyl-D-mannosamine 6-phosphate(2-) ⇌ N-acetyl-D-glucosamine 6-phosphate(2-) in the cytosol. N-acetylmannosamine 6-phosphate epimerase (EC 5.1.3.9), encoded by BC20_RS06420 or WP_001301938.1.
- N-acetyl-D-glucosamine 6-phosphate(2-) ⇌ N-Acetyl-D-glucosamine 1-phosphate in the cytosol. Phosphoacetylglucosamine Mutase (EC 5.4.2.3), encoded by WP_000816471.1 or BC20_RS00665.
- N-Acetyl-D-glucosamine 1-phosphate + proton + UTP → Diphosphate + UDP-N-acetyl-alpha-D-glucosamine(2-) in the cytosol. UDP-N-Acetylglucosamine Diphosphorylase (EC 2.7.7.23), encoded by 1005467.3.4515_5_4.peg.
- UDP-N-acetyl-alpha-D-glucosamine(2-) ⇌ UDP-N-acetyl-D-mannosamine in the cytosol. UDP-N-acetylglucosamine 2-epimerase (EC 5.1.3.14), encoded by BC20_RS03540.
- Water + 2 Nicotinamide adenine dinucleotide + UDP-N-acetyl-D-mannosamine → 3 proton + 2 Nicotinamide adenine dinucleotide - reduced + UDP-N-acetyl-D-mannosaminouronate in the cytosol. UDP-N-acetyl-D-mannosamine oxidoreductase (EC 1.1.1.336), encoded by WP_000006621.1 or BC20_RS03535.
- Water + UDP-N-acetyl-alpha-D-glucosamine(2-) ⇌ N-acetyl-D-mannosamine + proton + UDP in the cytosol. UDP-N-acetyl-D-glucosamine 2-epimerase (Hydrolysis) (EC 3.2.1.183, 5.1.3.14, 5.1.3.7), encoded by BC20_RS03540.
- N-acetyl-D-mannosamine + hydrogenphosphate ⇌ N-acetyl-D-mannosamine 6-phosphate(2-) + Water in the cytosol. N-Acetyl-D-mannosamine 6-phosphate hydrolase, encoded by WP_001302045.1.
- UDP-N-acetyl-alpha-D-glucosamine(2-) ⇌ UDP-N-acetyl-D-galactosamine(2-) in the cytosol. UDP-N-Acetylglucosamine 4-Epimerase (EC 5.1.3.7), encoded by BC20_RS20875 or (WP_001265443.1 or BC20_RS20875 or BC20_RS12210).
- (R)-3-Hydroxytetradecanoyl-[acyl-carrier protein] + UDP-N-acetyl-alpha-D-glucosamine(2-) ⇌ acyl carrier protein + UDP-3-O-(3-hydroxytetradecanoyl)-N-acetylglucosamine in the cytosol. UDP-N-acetylglucosamine acyltransferase (EC 2.3.1.129), encoded by BC20_RS23630 or WP_000565966.1.
- Phosphoenolpyruvate + UDP-N-acetyl-alpha-D-glucosamine(2-) ⇌ hydrogenphosphate + UDP-N-acetyl-3-O-(1-carboxyvinyl)-D-glucosamine in the cytosol. UDP-N-acetylglucosamine 1-carboxyvinyltransferase (EC 2.5.1.7), encoded by BC20_RS06550 or WP_000357265.1.
- N-acetyl-D-glucosamine 6-phosphate(2-) + Water → Acetate + D-Glucosamine 6-phosphate in the cytosol. N-Acetylglucosamine-6-Phosphate Deacetylase (EC 3.5.1.25), encoded by BC20_RS21275 or WP_000271153.1.
- D-Glucosamine 6-phosphate + Water → D-Fructose 6-phosphate + Ammonium in the cytosol. Glucosamine-6-Phosphate Deaminase (EC 3.5.99.6), encoded by BC20_RS21270 or WP_001237072.1.
- D-Fructose 6-phosphate + L-glutamine → D-Glucosamine 6-phosphate + L-glutamate in the cytosol. Glutamine-Fructose-6-Phosphate Transaminase (EC 2.6.1.16), encoded by 1005467.3.4514.peg.
- N,N-diacetylchitobiose + Water ⇌ 2 N-acetyl-D-glucosamine in the cytosol. Hexosaminidase (EC 3.2.1.52), encoded by WP_000529292.1.
- UDP-glucosamine ⇌ UDP-galactosamine in the cytosol. UDPglucosamine 4-epimerase, encoded by WP_001265443.1 or BC20_RS20875 or BC20_RS12210.
- ATP + D-Glucosamine → ADP + D-Glucosamine 6-phosphate + proton in the cytosol. Hexokinase (D-Glucosamine:ATP) (EC 2.7.1.1, 2.7.1.8), encoded by WP_001208151.1 or BC20_RS11380.

Genes: WP_000816471.1, BC20_RS00665, BC20_RS06410, WP_000224714.1, BC20_RS21275, WP_000271153.1, WP_000529292.1, BC20_RS06420, WP_001301938.1, WP_000208996.1, BC20_RS06425, WP_001302045.1, WP_001265443.1, BC20_RS20875, BC20_RS12210, BC20_RS21270, WP_001237072.1, 1005467.3.4514.peg, WP_001208151.1, BC20_RS11380, WP_000006621.1, BC20_RS03535, BC20_RS03540, BC20_RS23630, WP_000565966.1, BC20_RS06550, WP_000357265.1, 1005467.3.4515_5_4.peg

Subsystem: Aminosugar metabolism